Reactions with no subsystem in Prevotella denticola DSM20614
Subsystem of AGORA2 Prevotella denticola DSM20614, a genome-scale metabolic model of Prevotella denticola DSM20614, version 2.01. It holds 1 reaction.

1. biomass349
   0.0030965 10-Formyltetrahydrofolate + 0.0030965 2-Demethylmenaquinone 8 + 0.0030965 5-Methyltetrahydrofolate + 0.0030965 acyl carrier protein + 0.025011 Peptidoglycan polymer (n subunits) + 0.0030965 Adenosylcobalamin + 0.42793 L-alanine + 0.0030965 S-Adenosyl-L-methionine + 0.2467 L-arginine + 0.20083 L-asparagine + 0.20083 L-aspartate + 40.1102 ATP + 0.0030965 calcium(2+) + 0.0030965 Chloride + 0.010648 cardiolipin (tetraoctadecanoyl, n-C18:0) + 0.010648 cardiolipin (14-methyl-hexadecanoyl, anteiso-C17) + 0.010648 cardiolipin (15-methyl-hexadecanoyl, iso-C17) + 0.0030965 CoA + 0.0030965 Co2+ + 0.025011 core oligosaccharide lipid A + 0.084104 CTP + 0.0030965 Cu2+ + 0.076146 L-cysteine + 0.015988 dATP + 0.016054 dCTP + 0.016054 dGTP + DNA replication + 0.02504 dTDP-L-rhamnose + 0.015988 dTTP + 0.0030965 FAD + 0.0030965 Fe2+ + 0.0030965 Fe3+ + 0.21909 L-glutamine + 0.21909 L-glutamate + 0.50987 Glycine + 0.0030965 Reduced glutathione + 0.13541 GTP + 35.5403 H2O + 0.079264 L-histidine + 0.2418 L-isoleucine + 0.0030965 potassium + 0.02504 KDO(2)-lipid IV(A) with laurate + 0.37539 L-leucine + 0.28544 L-lysine + 0.1278 L-methionine + 0.0030965 magnesium + 0.0030965 Mn2+ + 0.0030965 Menaquinone 8 + 0.0030965 NAD+ + 0.0030965 NADP+ + 0.010648 phosphatidylethanolamine (dioctadecanoyl, n-C18:0) + 0.010648 Phosphatidylethanolamine (14-methyl-hexadecanoyl, anteiso-C17) + 0.010648 Phosphatidylethanolamine (15-methyl-hexadecanoyl, iso-C17) + 0.010648 Phosphatidylglycerol (dioctadecanoyl, n-C18:0) + 0.010648 Phosphatidylglycerol (14-methyl-hexadecanoyl, anteiso-C17) + 0.010648 Phosphatidylglycerol (15-methyl-hexadecanoyl, iso-C17) + 0.15452 L-phenylalanine + 0.0030965 Protoheme + 0.18435 L-proline + Protein biosynthesis + 0.0030965 Putrescine + 0.0030965 Pyridoxal 5-phosphate + 0.0030965 Ubiquinone-8 + 0.0030965 Riboflavin + RNA transcription + 0.17946 L-serine + 0.0030965 Siroheme + 0.0030965 sulfate + 0.0030965 Spermidine + 0.0030965 5,6,7,8-Tetrahydrofolate + 0.0030965 Thiamine diphosphate + 0.21107 L-threonine + 0.047202 L-tryptophan + 0.12068 L-tyrosine + 0.025011 Undecaprenyl diphosphate + 0.090832 UTP + 0.35223 L-valine + 0.0030965 Zinc -> 0.025011 Peptidoglycan polymer (n-1 subunits) + 40 ADP + 0.0030965 apoprotein + Produced biomass + 0.0030965 Cobinamide + 0.0030965 5,6-Dimethylbenzimidazole + 40 H+ + 39.9969 phosphate + 0.4846 Diphosphate  (cytoplasm)